161_or_mb1_mdr_rdr_dp_mb2_lib_bz_fix (JorgeAEP/JorgeEspejel_MasterThesis): Glutamate metabolism
Organism: an organism or community that the file does not name
6 reactions and 6 genes.
The model file names no subsystems; reactions are grouped by the subsystem or pathway that their identifiers have in BiGG, VMH, KEGG or MetaCyc, so a group may be only a fragment of its pathway.

- L-Glutamine + H2O -> L-Glutamate + Ammonium in the periplasm. Glutaminase (EC 1.4.1.13, 1.4.7.1, 3.5.1.2, 3.5.1.38, 4.3.3.6, 6.3.4.2, 6.3.5.2, 6.3.5.4, 6.3.5.5), encoded by JKJGDJ_00827.
- ATP + L-Glutamate + Ammonium -> ADP + L-Glutamine + H+ + Phosphate in the cytosol. Glutamine synthetase (EC 6.3.1.2), encoded by JKJGDJ_01843.
- 2-Oxoglutarate + L-Glutamine + H+ + NADH -> 2 L-Glutamate + NAD+ in the cytosol. Glutamate synthase  NADH2 (EC 1.4.1.14), encoded by JKJGDJ_02493.
- L-Glutamate + H2O + NAD+ <-> 2-Oxoglutarate + H+ + NADH + Ammonium in the cytosol. Glutamate dehydrogenase  NAD (EC 1.4.1.2, 1.4.1.3, 1.4.1.4), encoded by JKJGDJ_03324.
- L-Glutamate + H2O + NADP+ <-> 2-Oxoglutarate + H+ + NADPH + Ammonium in the cytosol. Glutamate dehydrogenase (NADP) (EC 1.4.1.13, 1.4.1.3, 1.4.1.4), encoded by JKJGDJ_03324.
- 2-Oxoglutarate + L-Glutamine + H+ + NADPH -> 2 L-Glutamate + NADP+ in the cytosol. Glutamate synthase (NADPH) (EC 1.4.1.13), encoded by JKJGDJ_00864 or JKJGDJ_02493 or (JKJGDJ_02492 and JKJGDJ_02493).

Genes: JKJGDJ_01843, JKJGDJ_03324, JKJGDJ_00827, JKJGDJ_02493, JKJGDJ_00864, JKJGDJ_02492